Geraniol degradation in Escherichia coli KTE62
Subsystem of AGORA2 Escherichia coli KTE62, a genome-scale metabolic model of Escherichia coli KTE62, version 2.01. It holds 4 reactions and 9 genes.

1. geranyl-diphosphate diphosphate-lyase [(3R)-linalool-forming] (GDPDPL)
   Geranyl diphosphate + Water <=> (3R)-Linalool + Diphosphate  (cytosol)
   Genes: A1SW_RS16335 or WP_001295939.1

2. geranial:NAD+ oxidoreductase (GRNLOR)
   Water + Nicotinamide adenine dinucleotide + trans-Citral <=> Geranic acid + 2 proton + Nicotinamide adenine dinucleotide - reduced  (cytosol)
   Genes: WP_000799949.1 or WP_001289178.1 or A1SW_RS02360

3. 3-hydroxy-5-methylhex-4-enoyl-CoA:NAD+ oxidoreductase (HMHOR)
   3-Hydroxy-5-methylhex-4-enoyl-CoA + Nicotinamide adenine dinucleotide <=> 5-Methyl-3-oxo-4-hexenoyl-CoA + proton + Nicotinamide adenine dinucleotide - reduced  (cytosol)
   Genes: A1SW_RS00225 or A1SW_RS09100

4. 3-hydroxy-3-(4-methylpent-3-en-1-yl)glutaryl-CoA acetate-lyase (HMPGCOAAL)
   3-Hydroxy-3-(4-methylpent-3-en-1-yl)glutaryl-CoA <=> 7-Methyl-3-oxo-6-octenoyl-CoA + Acetate  (cytosol)
   Genes: WP_000224714.1 or A1SW_RS03395